Organism: Homo sapiens
Category: Metabolic

## Summary
A triglyceride (TG, triacylglycerol, TAG, or triacylglyceride) is an ester derived from glycerol and three fatty acids. Triglycerides are the main constituents of body fat in humans and other animals, as well as vegetable fat. They are also present in the blood to enable the bidirectional transference of adipose fat and blood glucose from the liver, and are a major component of human skin oils. (Wikipedia) De novo biosynthesis of triglycerides is also known as the phosphatidic acid pathway, and it is mainly associated with the liver and adipose tissue. All membrane-localized enzymes are coloured dark green in the image. First, dihydroxyacetone phosphate (or glycerone phosphate) from glycolysis is used by the cytosolic enzyme glycerol-3-phosphate dehydrogenase [NAD(+)] to synthesize sn-glycerol 3-phosphate. Second, the mitochondrial outer membrane enzyme glycerol-3-phosphate acyltransferase esterifies an acyl-group to the sn-1 position of sn-glycerol 3-phosphate to form 1-acyl-sn-glycerol 3-phosphate (lysophosphatidic acid or LPA). The next three steps are localized to the endoplasmic reticulum membrane. The enzyme 1-acyl-sn-glycerol-3-phosphate acyltransferase converts LPA into phosphatidic acid (1,2-diacyl-sn-glycerol 3-phosphate) by esterifying an acyl-group to the sn-2 position of the glycerol backbone. Next, magnesium-dependent phosphatidate phosphatase catalyzes the conversion of phosphatidic acid into diacylglycerol. Last, the enzyme diacylglycerol O-acyltransferase synthesizes triacylglycerol from diacylglycerol and a fatty acyl-CoA.

## Reactions
1. NADH + Dihydroxyacetone phosphate + Hydrogen Ion => NAD + Glycerol 3-phosphate; catalyst: Glycerol-3-phosphate dehydrogenase [NAD(+)], cytoplasmic (GPD1)
2. Docosanoyl-CoA + Glycerol 3-phosphate => Coenzyme A + LPA(22:0/0:0); catalyst: Glycerol-3-phosphate acyltransferase 1, mitochondrial (GPAM)
3. Isoheptadecanoyl-CoA + LPA(22:0/0:0) => Coenzyme A + PA(22:0/i-17:0); catalyst: 1-acyl-sn-glycerol-3-phosphate acyltransferase alpha (AGPAT1)
4. PA(22:0/i-17:0) + Water => DG(22:0/i-17:0/0:0) + Phosphate; catalyst: Phosphatidate phosphatase LPIN1 (LPIN1)
5. DG(22:0/i-17:0/0:0) + Nonadecanoyl-CoA => Coenzyme A + TG(22:0/i-17:0/19:0); catalyst: Diacylglycerol O-acyltransferase 1 (DGAT1)

## Linked pathways
Glycolysis via Dihydroxyacetone phosphate

## Proteins
Glycerol-3-phosphate acyltransferase 1, mitochondrial (GPAM, Q9HCL2); Glycerol-3-phosphate dehydrogenase [NAD(+)], cytoplasmic (GPD1, P21695); 1-acyl-sn-glycerol-3-phosphate acyltransferase alpha (AGPAT1, Q99943); Diacylglycerol O-acyltransferase 1 (DGAT1, O75907); Phosphatidate phosphatase LPIN1 (LPIN1, Q14693)

## Metabolites
Coenzyme A; DG(22:0/i-17:0/0:0); Dihydroxyacetone phosphate; Docosanoyl-CoA; Glycerol 3-phosphate; Hydrogen Ion; Isoheptadecanoyl-CoA; LPA(22:0/0:0); NAD; NADH; Nonadecanoyl-CoA; PA(22:0/i-17:0); Phosphate; TG(22:0/i-17:0/19:0); Water

## References
PMID 18238778, PMID 21873652, PMID 16214399, PMID 8944226, PMID 24549054, PMID 7772607, PMID 14702039, PMID 17974005

Pathway: De Novo Triacylglycerol Biosynthesis TG(22:0/i-17:0/19:0) (SMP0036632, PW037534)